One subsystem of KBase model GCF_000146185.1, a genome-scale metabolic model of Lachnospira eligens ATCC 27750: 14 reactions and 17 genes.
The model file names no subsystems; reactions are grouped by the subsystem or pathway that their identifiers have in BiGG, VMH, KEGG or MetaCyc, so a group may be only a fragment of its pathway.

1. ATP:L-aspartate 4-phosphotransferase, EC 2.7.2.4
   ATP + L-Aspartate ⇌ ADP + 4-Phospho-L-aspartate  (cytosol)
   Genes: EUBELI_RS01805

2. L-Aspartate-4-semialdehyde:NADP+ oxidoreductase (phosphorylating), EC 1.2.1.11
   NADPH + H+ + 4-Phospho-L-aspartate → NADP + Phosphate + L-Aspartate4-semialdehyde  (cytosol)
   Genes: asd

3. L-Homoserine:NAD+ oxidoreductase, EC 1.1.1.3
   NAD + L-Homoserine ⇌ NADH + H+ + L-Aspartate4-semialdehyde  (cytosol)
   Genes: EUBELI_RS06960 and EUBELI_RS01800

4. L-Homoserine:NADP+ oxidoreductase, EC 1.1.1.3
   NADP + L-Homoserine ⇌ NADPH + H+ + L-Aspartate4-semialdehyde  (cytosol)
   Genes: EUBELI_RS01800 and EUBELI_RS06960

5. ATP:(R)-glycerate 3-phosphotransferase, EC 2.7.1.31
   ATP + Glycerate ⇌ ADP + H+ + 3-Phosphoglycerate  (cytosol)
   Genes: EUBELI_RS06115

6. 3-Phospho-D-glycerate:NAD+ 2-oxidoreductase, EC 1.1.1.95
   NAD + 3-Phosphoglycerate ⇌ NADH + H+ + 3-Phosphonooxypyruvate  (cytosol)
   Genes: EUBELI_RS00290 and EUBELI_RS03665

7. 3-Phosphoserine:2-oxoglutarate aminotransferase, EC 2.6.1.52
   2-Oxoglutarate + phosphoserine ⇌ L-Glutamate + 3-Phosphonooxypyruvate  (cytosol)
   Genes: serC

8. 5,10-Methylenetetrahydrofolate:glycine hydroxymethyltransferase, EC 2.1.2.1
   H2O + Glycine + 5-10-Methylenetetrahydrofolate ⇌ L-Serine + Tetrahydrofolate  (cytosol)
   Genes: glyA

9. L-serine ammonia-lyase, EC 4.2.1.13, 4.3.1.17, 4.3.1.19
   L-Serine → NH3 + Pyruvate  (cytosol)
   Genes: sdaAA and sdaAB

10. L-serine hydro-lyase [adding 1-C-(indol-3-yl)glycerol 3-phosphate; L-tryptophan and glyceraldehyde-3-phosphate-forming], EC 4.2.1.20
   L-Serine + Indoleglycerol phosphate → H2O + L-Tryptophan + Glyceraldehyde3-phosphate  (cytosol)
   Genes: trpB and trpA

11. ATP:L-homoserine O-phosphotransferase, EC 2.7.1.39
   ATP + L-Homoserine ⇌ ADP + H+ + O-Phospho-L-homoserine  (cytosol)
   Genes: EUBELI_RS02820 and thrH

12. O-phospho-L-homoserine phosphate-lyase (adding water;L-threonine-forming), EC 4.2.3.1, 4.2.99.2
   H2O + O-Phospho-L-homoserine → Phosphate + L-Threonine  (cytosol)
   Genes: thrC

13. L-threonine ammonia-lyase (2-oxobutanoate-forming), EC 4.3.1.19
   L-Threonine → NH3 + 2-Oxobutyrate  (cytosol)
   Genes: ilvA

14. O-phospho-L-serine phosphohydrolase, EC 3.1.3.3
   H2O + phosphoserine → Phosphate + L-Serine  (cytosol)
   Genes: thrH

Subsystem: Glycine, serine and threonine metabolism